Pathway: Metabolic pathways - Pseudomonas xantholysinigenes (part 4 of 9)
KEGG pathway pxn01100
Organism: Pseudomonas xantholysinigenes (Prokaryotes > Bacteria > other Gammaproteobacteria > Pseudomonas)
Genes are placed on KEGG's reference pathway by orthology. The organism may not use every step.
Only part of this genome's gene assignments is listed here.

Glycine cleavage system (module M00621, complete in this genome)
(1) Glycine + Lipoylprotein <=> [Protein]-S8-aminomethyldihydrolipoyllysine + CO2 (R03425, EC 1.4.4.2). Catalysed by glycine cleavage system P protein (glycine dehydrogenase): gcvP (HU772_019880), gcvP (HU772_023850).
(2) [Protein]-S8-aminomethyldihydrolipoyllysine + Tetrahydrofolate <=> Dihydrolipoylprotein + 5,10-Methylenetetrahydrofolate + Ammonia (R04125, EC 2.1.2.10). Catalysed by glycine cleavage system T protein (aminomethyltransferase): gcvT (HU772_019890), gcvT (HU772_023860).
(3) Dihydrolipoylprotein <=> Lipoylprotein. Dihydrolipoylprotein + NAD+ <=> Lipoylprotein + NADH + H+ (R03815, EC 1.8.1.4). Catalysed by dihydrolipoyl dehydrogenase: lpdA.
(4) From the substrate of step 2: Glycine + Tetrahydrofolate <=> Ammonia + 5,10-Methylenetetrahydrofolate. Glycine + Tetrahydrofolate + NAD+ <=> 5,10-Methylenetetrahydrofolate + Ammonia + CO2 + NADH + H+ (R01221, EC 1.4.1.27). Catalysed by glycine cleavage system P protein (glycine dehydrogenase): gcvP; dihydrolipoyl dehydrogenase: lpdA; glycine cleavage system T protein (aminomethyltransferase): gcvT; glycine cleavage system H protein: gcvH (HU772_019875), gcvH (HU772_023855).

Leucine biosynthesis, 2-oxoisovalerate => 2-oxoisocaproate (module M00432, complete in this genome)
(1) 3-Methyl-2-oxobutanoic acid + Acetyl-CoA <=> alpha-Isopropylmalate. alpha-Isopropylmalate + CoA <=> Acetyl-CoA + 3-Methyl-2-oxobutanoic acid + H2O (R01213, EC 2.3.3.13). Catalysed by 2-isopropylmalate synthase: leuA (HU772_019725).
(2) alpha-Isopropylmalate => (2R,3S)-3-Isopropylmalate. alpha-Isopropylmalate <=> 2-Isopropylmaleate + H2O (R03968, EC 4.2.1.33). Catalysed by 3-isopropylmalate/(R)-2-methylmalate dehydratase large subunit: leuC (HU772_007705); 3-isopropylmalate/(R)-2-methylmalate dehydratase small subunit: leuD (HU772_007710). Then: (2R,3S)-3-Isopropylmalate <=> 2-Isopropylmaleate + H2O (R04001, EC 4.2.1.33). Catalysed by 3-isopropylmalate/(R)-2-methylmalate dehydratase large subunit: leuC; 3-isopropylmalate/(R)-2-methylmalate dehydratase small subunit: leuD.
(3) (2R,3S)-3-Isopropylmalate <=> 4-Methyl-2-oxopentanoate. (2R,3S)-3-Isopropylmalate + NAD+ <=> (2S)-2-Isopropyl-3-oxosuccinate + NADH + H+ (R04426, EC 1.1.1.85). Catalysed by 3-isopropylmalate dehydrogenase: leuB (HU772_007715). Then: 4-Methyl-2-oxopentanoate + CO2 <=> (2S)-2-Isopropyl-3-oxosuccinate (R01652). Non-enzymatic.

Fatty acid biosynthesis, initiation (module M00082, complete in this genome)
(1) Acetyl-CoA <=> Malonyl-CoA. ATP + Acetyl-CoA + HCO3- <=> ADP + Orthophosphate + Malonyl-CoA (R00742, EC 6.4.1.2). Catalysed by acetyl-CoA carboxylase, biotin carboxylase subunit: accC (HU772_021915); acetyl-CoA carboxylase carboxyl transferase subunit alpha: HU772_018910; acetyl-CoA carboxylase carboxyl transferase subunit beta: accD (HU772_007745); acetyl-CoA carboxylase biotin carboxyl carrier protein: accB (HU772_021910).
(2) Malonyl-CoA <=> Malonyl-[acyl-carrier protein]. Malonyl-CoA + Acyl-carrier protein <=> CoA + Malonyl-[acyl-carrier protein] (R01626, EC 2.3.1.39). Catalysed by [acyl-carrier-protein] S-malonyltransferase: fabD (HU772_007525).
(3) From the substrate of step 1: Acetyl-CoA <=> Acetyl-[acyl-carrier protein]. Reaction R01624.
(4) Acetyl-[acyl-carrier protein] + Malonyl-[acyl-carrier protein] <=> Acetoacetyl-[acp]. Reaction R04355 (fabB, fabF), as in step 1 of module M00083.
* Alternative to steps 3-4: Acetyl-CoA + Malonyl-[acyl-carrier protein] <=> Acetoacetyl-[acp]. Acetyl-CoA + Malonyl-[acyl-carrier protein] <=> Acetoacetyl-[acp] + CoA + CO2 (R10707, EC 2.3.1.180). Catalysed by 3-oxoacyl-[acyl-carrier-protein] synthase III: HU772_017260.

dTDP-L-Rha biosynthesis, Glc-1P => dTDP-L-Rha (module M00793, complete in this genome)
(1) D-Glucose 1-phosphate <=> dTDP-glucose. dTTP + D-Glucose 1-phosphate <=> Diphosphate + dTDP-glucose (R02328, EC 2.7.7.24). Catalysed by glucose-1-phosphate thymidylyltransferase: rfbA (HU772_001230), rfbA (HU772_006915).
(2) dTDP-glucose <=> dTDP-4-oxo-6-deoxy-D-glucose. dTDP-glucose <=> dTDP-4-oxo-6-deoxy-D-glucose + H2O (R06513, EC 4.2.1.46). Catalysed by dTDP-glucose 4,6-dehydratase: rfbB (HU772_001235), rfbB (HU772_006905).
(3) dTDP-4-oxo-6-deoxy-D-glucose <=> dTDP-4-dehydro-beta-L-rhamnose (R06514, EC 5.1.3.13). Catalysed by dTDP-4-dehydrorhamnose 3,5-epimerase: rfbC (HU772_001225), rfbC (HU772_006920).
(4) dTDP-4-dehydro-beta-L-rhamnose <=> dTDP-L-rhamnose. dTDP-L-rhamnose + NADP+ <=> dTDP-4-dehydro-beta-L-rhamnose + NADPH + H+ (R02777, EC 1.1.1.133). Catalysed by dTDP-4-dehydrorhamnose reductase: rfbD (HU772_001220), HU772_002685, rfbD (HU772_006910).

Lipoic acid biosynthesis, plants and bacteria, octanoyl-ACP => dihydrolipoyl-E2/H (module M00881, complete in this genome)
(1) Octanoyl-[acp] <=> [Lipoyl-carrier protein E2]-N6-octanoyl-L-lysine. Octanoyl-[acp] + Lipoyl-carrier protein E2 <=> [Lipoyl-carrier protein E2]-N6-octanoyl-L-lysine + Acyl-carrier protein (R12427, EC 2.3.1.181). Catalysed by lipoyl(octanoyl) transferase: lipB (HU772_003050).
(2) [Lipoyl-carrier protein E2]-N6-octanoyl-L-lysine <=> Enzyme N6-(dihydrolipoyl)lysine. [Lipoyl-carrier protein E2]-N6-octanoyl-L-lysine + [Fe-S] cluster scaffold protein carrying a [4Fe-4S]2+ cluster + 2 S-Adenosyl-L-methionine + 2 Reduced [2Fe-2S] ferredoxin + 8 H+ <=> Enzyme N6-(dihydrolipoyl)lysine + [Fe-S] cluster scaffold protein + 2 Hydrogen sulfide + 4 Fe2+ + 2 L-Methionine + 2 5'-Deoxyadenosine + 2 Oxidized [2Fe-2S] ferredoxin (R12423, EC 2.8.1.8). Catalysed by lipoyl synthase: lipA (HU772_003055).
(3) From the substrate of step 1: Octanoyl-[acp] <=> [Glycine cleavage system H]-N6-octanoyl-L-lysine. Octanoyl-[acp] + Glycine cleavage system H <=> [Glycine cleavage system H]-N6-octanoyl-L-lysine + Acyl-carrier protein (R12428, EC 2.3.1.181). Catalysed by lipoyl(octanoyl) transferase: lipB.
(4) [Glycine cleavage system H]-N6-octanoyl-L-lysine <=> Dihydrolipoylprotein. [Glycine cleavage system H]-N6-octanoyl-L-lysine + [Fe-S] cluster scaffold protein carrying a [4Fe-4S]2+ cluster + 2 S-Adenosyl-L-methionine + 2 Reduced [2Fe-2S] ferredoxin + 8 H+ <=> Dihydrolipoylprotein + [Fe-S] cluster scaffold protein + 2 Hydrogen sulfide + 4 Fe2+ + 2 L-Methionine + 2 5'-Deoxyadenosine + 2 Oxidized [2Fe-2S] ferredoxin (R12424, EC 2.8.1.8). Catalysed by lipoyl synthase: lipA.

UDP-L-FucNAc biosynthesis, UDP-GlcNAc => UDP-L-FucNAc (module M00923, complete in this genome)
(1) UDP-N-acetyl-alpha-D-glucosamine <=> UDP-2-acetamido-2,6-dideoxy-beta-L-arabino-hexos-4-ulose. UDP-N-acetyl-alpha-D-glucosamine <=> UDP-2-acetamido-2,6-dideoxy-beta-L-arabino-hexos-4-ulose + H2O (R09697, EC 4.2.1.115). Catalysed by UDP-N-acetylglucosamine 4,6-dehydratase: HU772_006855.
(2) UDP-2-acetamido-2,6-dideoxy-beta-L-arabino-hexos-4-ulose <=> UDP-2-acetamido-2,6-dideoxy-beta-L-lyxo-4-hexulose (R12553, EC 1.1.1.367). Catalysed by UDP-2-acetamido-2,6-beta-L-arabino-hexul-4-ose reductase: HU772_006860.
(3) UDP-2-acetamido-2,6-dideoxy-beta-L-lyxo-4-hexulose <=> UDP-2-acetamido-2,6-dideoxy-beta-L-talose. UDP-2-acetamido-2,6-dideoxy-beta-L-lyxo-4-hexulose + NADPH + H+ <=> UDP-2-acetamido-2,6-dideoxy-beta-L-talose + NADP+ (R12552, EC 1.1.1.367). Catalysed by UDP-2-acetamido-2,6-beta-L-arabino-hexul-4-ose reductase: HU772_006860.
(4) UDP-2-acetamido-2,6-dideoxy-beta-L-talose <=> UDP-N-acetyl-beta-L-fucosamine (R10676, EC 5.1.3.28). Catalysed by UDP-N-acetyl-L-fucosamine synthase: wecB (HU772_006865).

Hydroxyproline degradation, trans-4-hydroxy-L-proline => 2-oxoglutarate (module M00948, complete in this genome)
(1) Hydroxyproline <=> cis-4-Hydroxy-D-proline (R03296, EC 5.1.1.8). Catalysed by 4-hydroxyproline epimerase: HU772_018175.
(2) cis-4-Hydroxy-D-proline <=> 1-Pyrroline-4-hydroxy-2-carboxylate. cis-4-Hydroxy-D-proline + Acceptor <=> 1-Pyrroline-4-hydroxy-2-carboxylate + Reduced acceptor (R11428, EC 1.5.99.-). Catalysed by D-hydroxyproline dehydrogenase: HU772_018190.
(3) 1-Pyrroline-4-hydroxy-2-carboxylate <=> 2,5-Dioxopentanoate. 1-Pyrroline-4-hydroxy-2-carboxylate + H2O <=> 2,5-Dioxopentanoate + Ammonia (R02280, EC 3.5.4.22). Catalysed by 1-pyrroline-4-hydroxy-2-carboxylate deaminase: HU772_018180.
(4) 2,5-Dioxopentanoate <=> 2-Oxoglutarate. 2,5-Dioxopentanoate + NADP+ + H2O <=> 2-Oxoglutarate + NADPH + H+ (R00264, EC 1.2.1.26). Catalysed by 2,5-dioxopentanoate dehydrogenase: HU772_018185.

Guanine ribonucleotide degradation, GMP => Urate (module M00959, complete in this genome)
(1) GMP <=> Guanosine. GMP + H2O <=> Guanosine + Orthophosphate (R01227, EC 3.1.3.5, 3.1.3.-). Catalysed by 5'-nucleotidase: HU772_014855; 5'/3'-nucleotidase: surE; GMP/IMP 5'-nucleotidase: yrfG.
(2) Guanosine <=> Guanine. Guanosine + Orthophosphate <=> Guanine + alpha-D-Ribose 1-phosphate (R02147, EC 2.4.2.1). Catalysed by purine-nucleoside/S-methyl-5'-thioadenosine phosphorylase / adenosine deaminase: pgeF; purine/pyrimidine-nucleoside phosphorylase: HU772_016570.
(3) Guanine <=> Xanthine. Guanine + H2O <=> Xanthine + Ammonia (R01676, EC 3.5.4.3). Catalysed by guanine deaminase: guaD (HU772_016750).
(4) Xanthine <=> Urate. Reaction R02103 (xdhA, xdhB), as in step 7 of module M00958.

UDP-MurNAc biosynthesis, anhMurNAc => UDP-MurNAc (module M00996, complete in this genome)
(1) 1,6-Anhydro-N-acetyl-beta-muramate <=> N-Acetylmuramic acid 6-phosphate. ATP + 1,6-Anhydro-N-acetyl-beta-muramate + H2O <=> ADP + N-Acetylmuramic acid 6-phosphate (R12755, EC 2.7.1.170). Catalysed by anhydro-N-acetylmuramic acid kinase: HU772_002325.
(2) N-Acetylmuramic acid 6-phosphate <=> N-Acetylmuramate. N-Acetylmuramic acid 6-phosphate + H2O <=> N-Acetylmuramate + Orthophosphate (R11785, EC 3.1.3.105). Catalysed by N-acetyl-D-muramate 6-phosphate phosphatase: mupP (HU772_006760).
(3) N-Acetylmuramate <=> N-Acetylmuramic acid alpha-1-phosphate. N-Acetylmuramate + ATP <=> N-Acetylmuramic acid alpha-1-phosphate + ADP (R11024, EC 2.7.1.221). Catalysed by N-acetylmuramate 1-kinase: HU772_002180.
(4) N-Acetylmuramic acid alpha-1-phosphate <=> UDP-N-acetylmuramate. N-Acetylmuramic acid alpha-1-phosphate + UTP <=> UDP-N-acetylmuramate + Diphosphate (R11025, EC 2.7.7.99). Catalysed by N-acetyl-alpha-D-muramate 1-phosphate uridylyltransferase: HU772_002185.

Serine biosynthesis, glycerate-3P => serine (module M00020, complete in this genome)
(1) 3-Phospho-D-glycerate <=> 3-Phosphonooxypyruvate. 3-Phospho-D-glycerate + NAD+ <=> 3-Phosphonooxypyruvate + NADH + H+ (R01513, EC 1.1.1.95). Catalysed by D-3-phosphoglycerate dehydrogenase / 2-oxoglutarate reductase: serA (HU772_023635).
(2) 3-Phosphonooxypyruvate <=> O-Phospho-L-serine. O-Phospho-L-serine + 2-Oxoglutarate <=> 3-Phosphonooxypyruvate + L-Glutamate (R04173, EC 2.6.1.52). Catalysed by phosphoserine aminotransferase: serC.
(3) O-Phospho-L-serine <=> L-Serine. O-Phospho-L-serine + H2O <=> L-Serine + Orthophosphate (R00582, EC 3.1.3.3). Catalysed by phosphoserine phosphatase: serB (HU772_022390).

Phenylalanine biosynthesis, chorismate => phenylpyruvate => phenylalanine (module M00024, complete in this genome)
(1) Chorismate <=> Prephenate (R01715, EC 5.4.99.5). Catalysed by chorismate mutase / prephenate dehydratase: pheA (HU772_006790).
(2) Prephenate <=> Phenylpyruvate. Prephenate <=> Phenylpyruvate + H2O + CO2 (R01373, EC 4.2.1.51). Catalysed by chorismate mutase / prephenate dehydratase: pheA.
(3) Phenylpyruvate <=> L-Phenylalanine. L-Phenylalanine + 2-Oxoglutarate <=> Phenylpyruvate + L-Glutamate (R00694, EC 2.6.1.1, 2.6.1.57, 2.6.1.9). Catalysed by aspartate aminotransferase: HU772_017545; histidinol-phosphate aminotransferase: hisC; aromatic-amino-acid transaminase: HU772_007615, HU772_014405.

Tyrosine biosynthesis, chorismate => arogenate => tyrosine (module M00040, complete in this genome)
(1) Chorismate <=> Prephenate. Reaction R01715 (pheA), as in step 1 of module M00024.
(2) Prephenate <=> L-Arogenate. Oxaloacetate + L-Arogenate <=> L-Aspartate + Prephenate (R01731, EC 2.6.1.57). Catalysed by aromatic-amino-acid transaminase: HU772_007615, HU772_014405.
(3) L-Arogenate <=> L-Tyrosine. L-Arogenate + NAD+ <=> L-Tyrosine + CO2 + NADH + H+ (R00732, EC 1.3.1.43). Catalysed by cyclohexadieny/prephenate dehydrogenase / 3-phosphoshikimate 1-carboxyvinyltransferase: HU772_006795.

Proline biosynthesis, glutamate => proline (module M00015, complete in this genome)
(1) L-Glutamate <=> L-Glutamyl 5-phosphate. ATP + L-Glutamate <=> ADP + L-Glutamyl 5-phosphate (R00239, EC 2.7.2.11). Catalysed by glutamate 5-kinase: proB (HU772_021215).
(2) L-Glutamyl 5-phosphate <=> L-Glutamate 5-semialdehyde. L-Glutamate 5-semialdehyde + Orthophosphate + NADP+ <=> L-Glutamyl 5-phosphate + NADPH + H+ (R03313, EC 1.2.1.41). Catalysed by glutamate-5-semialdehyde dehydrogenase: HU772_003000.
(3) L-Glutamate 5-semialdehyde <=> (S)-1-Pyrroline-5-carboxylate. L-Glutamate 5-semialdehyde <=> (S)-1-Pyrroline-5-carboxylate + H2O (R03314). Non-enzymatic.
(4) (S)-1-Pyrroline-5-carboxylate <=> L-Proline. L-Proline + NADP+ <=> (S)-1-Pyrroline-5-carboxylate + NADPH + H+ (R01251, EC 1.5.1.2). Catalysed by pyrroline-5-carboxylate reductase: HU772_023320.

UDP-Glc biosynthesis, Glc => UDP-Glc (module M00549, complete in this genome)
(1) alpha-D-Glucose <=> alpha-D-Glucose 6-phosphate. ATP + alpha-D-Glucose <=> ADP + alpha-D-Glucose 6-phosphate (R01786, EC 2.7.1.2). Catalysed by glucokinase: HU772_019795.
(2) alpha-D-Glucose 6-phosphate <=> D-Glucose 1-phosphate. D-Glucose 1-phosphate <=> alpha-D-Glucose 6-phosphate (R00959, EC 5.4.2.2). Catalysed by phosphoglucomutase: pgm (HU772_013440); phosphomannomutase / phosphoglucomutase: HU772_024340.
(3) D-Glucose 1-phosphate <=> UDP-glucose. UTP + D-Glucose 1-phosphate <=> Diphosphate + UDP-glucose (R00289, EC 2.7.7.9). Catalysed by UTP--glucose-1-phosphate uridylyltransferase: galU (HU772_010535).

Betaine biosynthesis, choline => betaine (module M00555, complete in this genome)
(1) Choline <=> Betaine aldehyde. Choline + Acceptor <=> Betaine aldehyde + Reduced acceptor (R01025, EC 1.1.99.1). Catalysed by choline dehydrogenase: betA (HU772_023170).
(2) Betaine aldehyde <=> Betaine. Betaine aldehyde + NAD+ + H2O <=> Betaine + NADH + 2 H+ (R02565, EC 1.2.1.8). Catalysed by betaine-aldehyde dehydrogenase: HU772_021120, betB (HU772_023165). Alternatively: Betaine aldehyde + NADP+ + H2O <=> Betaine + NADPH + 2 H+ (R02566, EC 1.2.1.8). Catalysed by betaine-aldehyde dehydrogenase: HU772_021120, betB.

Phosphatidylethanolamine (PE) biosynthesis, PA => PS => PE (module M00093, complete in this genome)
(1) Phosphatidate <=> CDP-diacylglycerol. CTP + Phosphatidate <=> Diphosphate + CDP-diacylglycerol (R01799, EC 2.7.7.41). Catalysed by phosphatidate cytidylyltransferase: HU772_018965, HU772_021570.
(2) CDP-diacylglycerol <=> Phosphatidylserine. CDP-diacylglycerol + L-Serine <=> CMP + Phosphatidylserine (R01800, EC 2.7.8.8). Catalysed by CDP-diacylglycerol---serine O-phosphatidyltransferase: pssA (HU772_003700).
(3) Phosphatidylserine <=> Phosphatidylethanolamine. Phosphatidylserine <=> Phosphatidylethanolamine + CO2 (R02055, EC 4.1.1.65). Catalysed by phosphatidylserine decarboxylase: psd (HU772_022380).

Arginine biosynthesis, ornithine => arginine (module M00844, complete in this genome)
(1) Carbamoyl phosphate + L-Ornithine <=> L-Citrulline. Carbamoyl phosphate + L-Ornithine <=> Orthophosphate + L-Citrulline (R01398, EC 2.1.3.3). Catalysed by ornithine carbamoyltransferase: argF (HU772_005645), HU772_019855.
(2) L-Citrulline + L-Aspartate <=> N-(L-Arginino)succinate. ATP + L-Citrulline + L-Aspartate <=> AMP + Diphosphate + N-(L-Arginino)succinate (R01954, EC 6.3.4.5). Catalysed by argininosuccinate synthase: HU772_005690.
(3) N-(L-Arginino)succinate <=> L-Arginine + Fumarate. N-(L-Arginino)succinate <=> Fumarate + L-Arginine (R01086, EC 4.3.2.1). Catalysed by argininosuccinate lyase: argH (HU772_000790).

GDP-Man biosynthesis, Fru-6P => GDP-Man (module M01000, complete in this genome)
(1) D-Fructose 6-phosphate <=> D-Mannose 6-phosphate. D-Mannose 6-phosphate <=> D-Fructose 6-phosphate (R00772, EC 5.3.1.8). Catalysed by mannose-1-phosphate guanylyltransferase / mannose-6-phosphate isomerase: HU772_004365, HU772_008215.
(2) D-Mannose 6-phosphate <=> D-Mannose 1-phosphate (R01818, EC 5.4.2.8). Catalysed by phosphomannomutase / phosphoglucomutase: HU772_024340.
(3) D-Mannose 1-phosphate <=> GDP-mannose. GTP + D-Mannose 1-phosphate <=> Diphosphate + GDP-mannose (R00885, EC 2.7.7.13). Catalysed by mannose-1-phosphate guanylyltransferase / mannose-6-phosphate isomerase: HU772_004365, HU772_008215.

Cysteine biosynthesis, serine => cysteine (module M00021, complete in this genome)
(1) L-Serine <=> O-Acetyl-L-serine. L-Serine + Acetyl-CoA <=> O-Acetyl-L-serine + CoA (R00586, EC 2.3.1.30). Catalysed by serine O-acetyltransferase: cysE (HU772_020450), HU772_023940.
(2) O-Acetyl-L-serine + Hydrogen sulfide <=> L-Cysteine. O-Acetyl-L-serine + Hydrogen sulfide <=> L-Cysteine + Acetate (R00897, EC 2.5.1.47). Catalysed by cysteine synthase: cysK (HU772_017995).

Glutathione biosynthesis, glutamate => glutathione (module M00118, complete in this genome)
(1) L-Glutamate <=> gamma-L-Glutamyl-L-cysteine. ATP + L-Glutamate + L-Cysteine <=> ADP + Orthophosphate + gamma-L-Glutamyl-L-cysteine (R00894, EC 6.3.2.2). Catalysed by glutamate---cysteine ligase: gshA (HU772_001100); glutamate---cysteine ligase / carboxylate-amine ligase: HU772_011030.
(2) gamma-L-Glutamyl-L-cysteine <=> Glutathione. ATP + gamma-L-Glutamyl-L-cysteine + Glycine <=> ADP + Orthophosphate + Glutathione (R00497, EC 6.3.2.3). Catalysed by glutathione synthase: gshB (HU772_022815).

Proline degradation, proline => glutamate (module M00970, complete in this genome)
(1) L-Proline <=> (S)-1-Pyrroline-5-carboxylate. L-Proline + Quinone <=> (S)-1-Pyrroline-5-carboxylate + Hydroquinone (R01253, EC 1.5.5.2). Catalysed by RHH-type transcriptional regulator, proline utilization regulon repressor / proline dehydrogenase / delta 1-pyrroline-5-carboxylate dehydrogenase: putA (HU772_022560).
(2) (S)-1-Pyrroline-5-carboxylate <=> L-Glutamate 5-semialdehyde. L-Glutamate 5-semialdehyde <=> (S)-1-Pyrroline-5-carboxylate + H2O (R03314). Non-enzymatic.
(3) L-Glutamate 5-semialdehyde <=> L-Glutamate. L-Glutamate 5-semialdehyde + NADP+ + H2O <=> L-Glutamate + NADPH + H+ (R13148, EC 1.2.1.88). Catalysed by RHH-type transcriptional regulator, proline utilization regulon repressor / proline dehydrogenase / delta 1-pyrroline-5-carboxylate dehydrogenase: putA.

UDP-GlcA/GalA biosynthesis, UDP-Glc => UDP-GlcA => UDP-GalA (module M00999, complete in this genome)
(1) UDP-glucose <=> UDP-glucuronate. UDP-glucose + H2O + 2 NAD+ <=> UDP-glucuronate + 2 NADH + 2 H+ (R00286, EC 1.1.1.22). Catalysed by UDPglucose 6-dehydrogenase: HU772_012140.
(2) UDP-glucuronate <=> UDP-D-galacturonate (R01385, EC 5.1.3.6). Catalysed by UDP-glucuronate 4-epimerase: HU772_012135.

Cobalamin biosynthesis, anaerobic, uroporphyrinogen III => sirohydrochlorin => cobyrinate a,c-diamide (module M00924, partly present)
(1) Uroporphyrinogen III <=> Precorrin 2. Reaction R03194 (cysG, HU772_000810), as in step 6 of module M00846.
(2) Precorrin 2 <=> Sirohydrochlorin. Reaction R03947 (cysG), as in step 7 of module M00846.
(3) Sirohydrochlorin <=> Cobalt-sirohydrochlorin. Reaction R05807.
(4) Cobalt-sirohydrochlorin <=> Cobalt-factor III. Cobalt-sirohydrochlorin + S-Adenosyl-L-methionine <=> Cobalt-factor III + S-Adenosyl-L-homocysteine (R05808, EC 2.1.1.151). Catalysed by precorrin-2/cobalt-factor-2 C20-methyltransferase: HU772_021975.
(5) Cobalt-factor III <=> Cobalt-precorrin 4. S-Adenosyl-L-methionine + Cobalt-factor III + Reduced acceptor <=> S-Adenosyl-L-homocysteine + Cobalt-precorrin 4 + Acceptor (R11580, EC 2.1.1.272). Catalysed by cobalt-precorrin 5A hydrolase / cobalt-factor III methyltransferase / precorrin-3B C17-methyltransferase: cobJ (HU772_021970).
(6) Cobalt-precorrin 4 <=> Cobalt-precorrin 5A. Cobalt-precorrin 4 + S-Adenosyl-L-methionine <=> Cobalt-precorrin 5A + S-Adenosyl-L-homocysteine (R05810, EC 2.1.1.271). Catalysed by precorrin-4/cobalt-precorrin-4 C11-methyltransferase: cobM (HU772_014255).
(7) Cobalt-precorrin 5A <=> Cobalt-precorrin 5B. Cobalt-precorrin 5A + H2O <=> Cobalt-precorrin 5B + Acetaldehyde (R07772, EC 3.7.1.12). Catalysed by cobalt-precorrin 5A hydrolase: HU772_014250; cobalt-precorrin 5A hydrolase / cobalt-factor III methyltransferase / precorrin-3B C17-methyltransferase: cobJ.
(8) Cobalt-precorrin 5B <=> Cobalt-precorrin 6. Cobalt-precorrin 5B + S-Adenosyl-L-methionine <=> Cobalt-precorrin 6 + S-Adenosyl-L-homocysteine (R07773, EC 2.1.1.195). Catalysed by cobalt-precorrin-5B (C1)-methyltransferase: HU772_021995.
(9) Cobalt-precorrin 6 <=> Cobalt-dihydro-precorrin 6. Cobalt-precorrin 6 + NADH + H+ <=> Cobalt-dihydro-precorrin 6 + NAD+ (R05812, EC 1.3.1.106). Catalysed by precorrin-6A/cobalt-precorrin-6A reductase: HU772_022000.
(10) Cobalt-dihydro-precorrin 6 <=> Cobalt-precorrin 7. Cobalt-dihydro-precorrin 6 + S-Adenosyl-L-methionine <=> Cobalt-precorrin 7 + S-Adenosyl-L-homocysteine + CO2 (R07774, EC 2.1.1.196). Catalysed by precorrin-6B C5,15-methyltransferase / cobalt-precorrin-6B C5,C15-methyltransferase: cbiE (HU772_021990).
(11) Cobalt-precorrin 7 <=> Cobalt-precorrin 8. Cobalt-precorrin 7 + S-Adenosyl-L-methionine <=> Cobalt-precorrin 8 + S-Adenosyl-L-homocysteine (R07775, EC 2.1.1.289). Catalysed by precorrin-6B C5,15-methyltransferase / cobalt-precorrin-6B C5,C15-methyltransferase: cbiE.
(12) Cobalt-precorrin 8 <=> Cobyrinate (R05814, EC 5.4.99.60). Catalysed by precorrin-8X/cobalt-precorrin-8 methylmutase: HU772_021980.
(13) Cobyrinate <=> Cob(II)yrinate a,c diamide. Cobyrinate + 2 L-Glutamine + 2 ATP + 2 H2O <=> Cob(II)yrinate a,c diamide + 2 L-Glutamate + 2 ADP + 2 Orthophosphate (R05815, EC 6.3.5.11). Catalysed by cobyrinic acid a,c-diamide synthase: HU772_006280.

Tetrahydrofolate biosynthesis, GTP => THF (module M00126, partly present)
(1) GTP <=> Formamidopyrimidine nucleoside triphosphate. Reaction R00428 (folE, HU772_024735), as in step 1 of module M00988.
(2) Formamidopyrimidine nucleoside triphosphate <=> 2,5-Diaminopyrimidine nucleoside triphosphate. Reaction R05046 (folE, HU772_024735), as in step 2 of module M00988.
(3) 2,5-Diaminopyrimidine nucleoside triphosphate <=> 2,5-Diamino-6-(5'-triphosphoryl-3',4'-trihydroxy-2'-oxopentyl)-amino-4-oxopyrimidine. Reaction R05048 (folE, HU772_024735), as in step 3 of module M00988.
(4) 2,5-Diamino-6-(5'-triphosphoryl-3',4'-trihydroxy-2'-oxopentyl)-amino-4-oxopyrimidine <=> 7,8-Dihydroneopterin 3'-triphosphate. Reaction R04639 (folE, HU772_024735), as in step 4 of module M00988.
(5) 7,8-Dihydroneopterin 3'-triphosphate <=> Dihydroneopterin phosphate. Reaction R04638.
(6) Dihydroneopterin phosphate <=> 7,8-Dihydroneopterin. Reaction R04621.
(7) 7,8-Dihydroneopterin <=> 6-(Hydroxymethyl)-7,8-dihydropterin. 7,8-Dihydroneopterin <=> Glycolaldehyde + 6-(Hydroxymethyl)-7,8-dihydropterin (R03504, EC 4.1.2.25). Catalysed by 7,8-dihydroneopterin aldolase/epimerase/oxygenase: folB (HU772_002115).
(8) 6-(Hydroxymethyl)-7,8-dihydropterin <=> 6-Hydroxymethyl-7,8-dihydropterin diphosphate. ATP + 6-(Hydroxymethyl)-7,8-dihydropterin <=> AMP + 6-Hydroxymethyl-7,8-dihydropterin diphosphate (R03503, EC 2.7.6.3). Catalysed by 2-amino-4-hydroxy-6-hydroxymethyldihydropteridine diphosphokinase: folK (HU772_002120), folK (HU772_003585).
(9) From the product of step 7: 6-(Hydroxymethyl)-7,8-dihydropterin <=> Dihydropteroate. 6-(Hydroxymethyl)-7,8-dihydropterin + 4-Aminobenzoate <=> Dihydropteroate + H2O (R03066, EC 2.5.1.15). Catalysed by dihydropteroate synthase: folP (HU772_003475).
(10) From the product of step 8: 6-Hydroxymethyl-7,8-dihydropterin diphosphate <=> Dihydropteroate. 6-Hydroxymethyl-7,8-dihydropterin diphosphate + 4-Aminobenzoate <=> Diphosphate + Dihydropteroate (R03067, EC 2.5.1.15). Catalysed by dihydropteroate synthase: folP.
(11) Dihydropteroate <=> Dihydrofolate. ATP + Dihydropteroate + L-Glutamate <=> ADP + Orthophosphate + Dihydrofolate (R02237, EC 6.3.2.12, 6.3.2.17). Catalysed by dihydrofolate synthase / folylpolyglutamate synthase: folC (HU772_007750).
(12) Dihydrofolate <=> Tetrahydrofolate. Tetrahydrofolate + NAD+ <=> Dihydrofolate + NADH + H+ (R00936, EC 1.5.1.3). Catalysed by dihydrofolate reductase: HU772_023515; dihydromonapterin reductase / dihydrofolate reductase: folM (HU772_004055). Alternatively: Tetrahydrofolate + NADP+ <=> Dihydrofolate + NADPH + H+ (R00939, EC 1.5.1.3). Catalysed by dihydrofolate reductase: HU772_023515; dihydromonapterin reductase / dihydrofolate reductase: folM.

Cobalamin biosynthesis, aerobic, uroporphyrinogen III => precorrin 2 => cobyrinate a,c-diamide (module M00925, partly present)
(1) Uroporphyrinogen III <=> Precorrin 2. Reaction R03194 (cysG, HU772_000810), as in step 6 of module M00846.
(2) Precorrin 2 <=> Precorrin 3A. S-Adenosyl-L-methionine + Precorrin 2 <=> S-Adenosyl-L-homocysteine + Precorrin 3A + H+ (R03948, EC 2.1.1.130). Catalysed by precorrin-2/cobalt-factor-2 C20-methyltransferase: HU772_021975.
(3) Precorrin 3A <=> Precorrin 3B. Precorrin 3A + Oxygen + NADH + H+ <=> Precorrin 3B + NAD+ + H2O (R05217, EC 1.14.13.83). Catalysed by precorrin-3B synthase: cobG (HU772_021985).
(4) Precorrin 3B <=> Precorrin 4. S-Adenosyl-L-methionine + Precorrin 3B <=> S-Adenosyl-L-homocysteine + Precorrin 4 (R05180, EC 2.1.1.131). Catalysed by cobalt-precorrin 5A hydrolase / cobalt-factor III methyltransferase / precorrin-3B C17-methyltransferase: cobJ.
(5) Precorrin 4 <=> Precorrin 5. S-Adenosyl-L-methionine + Precorrin 4 <=> S-Adenosyl-L-homocysteine + Precorrin 5 (R05181, EC 2.1.1.133). Catalysed by precorrin-4/cobalt-precorrin-4 C11-methyltransferase: cobM.
(6) Precorrin 5 <=> Precorrin 6X. Precorrin 6X + Acetate + S-Adenosyl-L-homocysteine <=> Precorrin 5 + S-Adenosyl-L-methionine + H2O (R05219, EC 2.1.1.152). Catalysed by precorrin-6A synthase: cobF (HU772_013045).
(7) Precorrin 6X <=> Precorrin 6Y. Precorrin 6Y + NADP+ <=> Precorrin 6X + NADPH + H+ (R05150, EC 1.3.1.54). Catalysed by precorrin-6A/cobalt-precorrin-6A reductase: HU772_022000.
(8) Precorrin 6Y <=> Precorrin 8X. 2 S-Adenosyl-L-methionine + Precorrin 6Y <=> 2 S-Adenosyl-L-homocysteine + Precorrin 8X + CO2 (R05149, EC 2.1.1.132). Catalysed by precorrin-6B C5,15-methyltransferase / cobalt-precorrin-6B C5,C15-methyltransferase: cbiE.
(9) Precorrin 8X <=> Hydrogenobyrinate (R05177, EC 5.4.99.61). Catalysed by precorrin-8X/cobalt-precorrin-8 methylmutase: HU772_021980.
(10) Hydrogenobyrinate <=> Hydrogenobyrinate a,c diamide. Hydrogenobyrinate + 2 L-Glutamine + 2 ATP + 2 H2O <=> Hydrogenobyrinate a,c diamide + 2 Orthophosphate + 2 L-Glutamate + 2 ADP (R05224, EC 6.3.5.9). Catalysed by cobyrinic acid a,c-diamide synthase: HU772_006280.
(11) Hydrogenobyrinate a,c diamide <=> Cob(II)yrinate a,c diamide. Hydrogenobyrinate a,c diamide + Cobalt ion + ATP + H2O <=> Cob(II)yrinate a,c diamide + Orthophosphate + ADP + H+ (R05227, EC 6.6.1.2). Catalysed by cobaltochelatase CobN: cobN (HU772_014230).

KDO2-lipid A biosynthesis, Raetz pathway, LpxL-LpxM type (module M00060, partly present)
(1) UDP-N-acetyl-alpha-D-glucosamine <=> UDP-3-O-(3-hydroxytetradecanoyl)-N-acetylglucosamine. (3R)-3-Hydroxytetradecanoyl-[acyl-carrier protein] + UDP-N-acetyl-alpha-D-glucosamine <=> Acyl-carrier protein + UDP-3-O-(3-hydroxytetradecanoyl)-N-acetylglucosamine (R04567, EC 2.3.1.129). Catalysed by UDP-N-acetylglucosamine acyltransferase: lpxA (HU772_018930).
(2) UDP-3-O-(3-hydroxytetradecanoyl)-N-acetylglucosamine <=> UDP-3-O-(3-hydroxytetradecanoyl)-D-glucosamine. UDP-3-O-(3-hydroxytetradecanoyl)-N-acetylglucosamine + H2O <=> UDP-3-O-(3-hydroxytetradecanoyl)-D-glucosamine + Acetate (R04587, EC 3.5.1.108). Catalysed by UDP-3-O-[3-hydroxymyristoyl] N-acetylglucosamine deacetylase: lpxC (HU772_004705).
(3) UDP-3-O-(3-hydroxytetradecanoyl)-D-glucosamine <=> UDP-2,3-bis(3-hydroxytetradecanoyl)glucosamine. UDP-3-O-(3-hydroxytetradecanoyl)-D-glucosamine + (3R)-3-Hydroxytetradecanoyl-[acyl-carrier protein] <=> UDP-2,3-bis(3-hydroxytetradecanoyl)glucosamine + Acyl-carrier protein (R04550, EC 2.3.1.191). Catalysed by UDP-3-O-[3-hydroxymyristoyl] glucosamine N-acyltransferase: lpxD (HU772_018940).
(4) UDP-2,3-bis(3-hydroxytetradecanoyl)glucosamine <=> Lipid X. UDP-2,3-bis(3-hydroxytetradecanoyl)glucosamine + H2O <=> UMP + Lipid X (R04549, EC 3.6.1.54). Catalysed by UDP-2,3-diacylglucosamine hydrolase: HU772_014205.
(5) UDP-2,3-bis(3-hydroxytetradecanoyl)glucosamine + Lipid X <=> Lipid A disaccharide. UDP-2,3-bis(3-hydroxytetradecanoyl)glucosamine + Lipid X <=> UDP + Lipid A disaccharide (R04606, EC 2.4.1.182). Catalysed by lipid-A-disaccharide synthase: lpxB (HU772_018925).
(6) Lipid A disaccharide <=> 2,3,2'3'-Tetrakis(3-hydroxytetradecanoyl)-D-glucosaminyl-1,6-beta-D-glucosamine 1,4'-bisphosphate. ATP + Lipid A disaccharide <=> ADP + 2,3,2'3'-Tetrakis(3-hydroxytetradecanoyl)-D-glucosaminyl-1,6-beta-D-glucosamine 1,4'-bisphosphate (R04657, EC 2.7.1.130). Catalysed by tetraacyldisaccharide 4'-kinase: lpxK (HU772_007460).
(7) 2,3,2'3'-Tetrakis(3-hydroxytetradecanoyl)-D-glucosaminyl-1,6-beta-D-glucosamine 1,4'-bisphosphate <=> 3-Deoxy-D-manno-octulosonyl-lipid IV(A). 2,3,2'3'-Tetrakis(3-hydroxytetradecanoyl)-D-glucosaminyl-1,6-beta-D-glucosamine 1,4'-bisphosphate + CMP-3-deoxy-D-manno-octulosonate <=> 3-Deoxy-D-manno-octulosonyl-lipid IV(A) + CMP (R04658, EC 2.4.99.12). Catalysed by 3-deoxy-D-manno-octulosonic-acid transferase: waaA (HU772_022470).
(8) 3-Deoxy-D-manno-octulosonyl-lipid IV(A) <=> KDO2-lipid IVA. 3-Deoxy-D-manno-octulosonyl-lipid IV(A) + CMP-3-deoxy-D-manno-octulosonate <=> KDO2-lipid IVA + CMP (R05074, EC 2.4.99.13). Catalysed by 3-deoxy-D-manno-octulosonic-acid transferase: waaA.
(9) KDO2-lipid IVA <=> Lauroyl-KDO2-lipid IV(A). Dodecanoyl-[acyl-carrier protein] + KDO2-lipid IVA <=> Lauroyl-KDO2-lipid IV(A) + Acyl-carrier protein (R05146, EC 2.3.1.241). Catalysed by Kdo2-lipid IVA lauroyltransferase/acyltransferase: HU772_000090, HU772_006620.
(10) Lauroyl-KDO2-lipid IV(A) <=> KDO2-lipid A. Reaction R05075.

Reductive citrate cycle (Arnon-Buchanan cycle) (module M00173, partly present)
(1) Acetyl-CoA <=> Pyruvate. Reaction R01196 or R10866.
(2) Pyruvate <=> Phosphoenolpyruvate. ATP + Pyruvate + H2O <=> AMP + Phosphoenolpyruvate + Orthophosphate (R00199, EC 2.7.9.2). Catalysed by pyruvate, water dikinase: ppsA (HU772_008000).
(3) Phosphoenolpyruvate <=> Oxaloacetate. Orthophosphate + Oxaloacetate <=> H2O + Phosphoenolpyruvate + CO2 (R00345, EC 4.1.1.31). Catalysed by phosphoenolpyruvate carboxylase: ppc (HU772_019155).
* Alternative to steps 2-3: Pyruvate <=> Oxaloacetate. ATP + Pyruvate + HCO3- <=> ADP + Orthophosphate + Oxaloacetate (R00344, EC 6.4.1.1). Catalysed by pyruvate carboxylase subunit A: HU772_024645; pyruvate carboxylase subunit B: oadA (HU772_024640).
(4) Oxaloacetate <=> (S)-Malate. Reaction R00342.
(5) (S)-Malate <=> Fumarate. Reaction R01082 (HU772_004990, HU772_006715, HU772_020085), as in step 9 of module M00009.
